# Valine, leucine and isoleucine degradation - Salmonella enterica subsp. enterica serovar Heidelberg CFSAN002069
KEGG pathway senh00280
Organism: Salmonella enterica subsp. enterica serovar Heidelberg CFSAN002069 (Prokaryotes > Bacteria > Enterobacteria > Salmonella)
Projected from a reference pathway through KEGG orthologs, so not all of it need apply to this organism.
Only part of this genome's gene assignments is listed here.
Class: Metabolism > Amino acid metabolism

Reactions
L-Leucine <=> 4-Methyl-2-oxopentanoate. L-Leucine + 2-Oxoglutarate <=> 4-Methyl-2-oxopentanoate + L-Glutamate (R01090, EC 2.6.1.42). Catalysed by branched-chain amino acid aminotransferase: CFSAN002069_12520.
Enzyme N6-(dihydrolipoyl)lysine => Enzyme N6-(lipoyl)lysine. Enzyme N6-(dihydrolipoyl)lysine + NAD+ <=> Enzyme N6-(lipoyl)lysine + NADH + H+ (R07618, EC 1.8.1.4). Catalysed by dihydrolipoyl dehydrogenase: CFSAN002069_08450.
3-Methylbutanoyl-CoA => 3-Methylcrotonyl-CoA. 3-Methylbutanoyl-CoA + FAD <=> 3-Methylcrotonyl-CoA + FADH2 (R04095, EC 1.3.8.7). Catalysed by acyl-CoA dehydrogenase: CFSAN002069_04560.
(S)-2-Methylbutanoyl-CoA => 2-Methylbut-2-enoyl-CoA. (S)-2-Methylbutanoyl-CoA + Acceptor <=> 2-Methylbut-2-enoyl-CoA + Reduced acceptor (R03172, EC 1.3.8.7). Catalysed by acyl-CoA dehydrogenase: CFSAN002069_04560.
2-Methylbut-2-enoyl-CoA => (2S,3S)-3-Hydroxy-2-methylbutanoyl-CoA. (2S,3S)-3-Hydroxy-2-methylbutanoyl-CoA <=> 2-Methylbut-2-enoyl-CoA + H2O (R04204, EC 4.2.1.17). Catalysed by 3-hydroxyacyl-CoA dehydrogenase / enoyl-CoA hydratase / 3-hydroxybutyryl-CoA epimerase: fadJ (CFSAN002069_19905); 3-hydroxyacyl-CoA dehydrogenase / enoyl-CoA hydratase / 3-hydroxybutyryl-CoA epimerase / enoyl-CoA isomerase: fadB (CFSAN002069_12145).
(2S,3S)-3-Hydroxy-2-methylbutanoyl-CoA <=> 2-Methylacetoacetyl-CoA. (2S,3S)-3-Hydroxy-2-methylbutanoyl-CoA + NAD+ <=> 2-Methylacetoacetyl-CoA + NADH + H+ (R04203, EC 1.1.1.35). Catalysed by 3-hydroxyacyl-CoA dehydrogenase / enoyl-CoA hydratase / 3-hydroxybutyryl-CoA epimerase: fadJ; 3-hydroxyacyl-CoA dehydrogenase / enoyl-CoA hydratase / 3-hydroxybutyryl-CoA epimerase / enoyl-CoA isomerase: fadB.
2-Methylacetoacetyl-CoA => Propanoyl-CoA + Acetyl-CoA. Propanoyl-CoA + Acetyl-CoA <=> CoA + 2-Methylacetoacetyl-CoA (R00927, EC 2.3.1.16). Catalysed by acetyl-CoA acyltransferase: fadA (CFSAN002069_12150), fadI (CFSAN002069_19900).
Acetyl-CoA <=> Acetoacetyl-CoA. 2 Acetyl-CoA <=> CoA + Acetoacetyl-CoA (R00238, EC 2.3.1.16, 2.3.1.9). Catalysed by acetyl-CoA C-acetyltransferase: CFSAN002069_17120; acetyl-CoA acyltransferase: fadA, fadI.
2-Methylpropanoyl-CoA => 2-Methylprop-2-enoyl-CoA. 2-Methylpropanoyl-CoA + Acceptor <=> 2-Methylprop-2-enoyl-CoA + Reduced acceptor (R02661, EC 1.3.8.7). Catalysed by acyl-CoA dehydrogenase: CFSAN002069_04560.
2-Methylprop-2-enoyl-CoA => (S)-3-Hydroxyisobutyryl-CoA. 2-Methylprop-2-enoyl-CoA + H2O <=> (S)-3-Hydroxyisobutyryl-CoA (R04224, EC 4.2.1.17). Catalysed by 3-hydroxyacyl-CoA dehydrogenase / enoyl-CoA hydratase / 3-hydroxybutyryl-CoA epimerase: fadJ; 3-hydroxyacyl-CoA dehydrogenase / enoyl-CoA hydratase / 3-hydroxybutyryl-CoA epimerase / enoyl-CoA isomerase: fadB.
3-Methylcrotonyl-CoA <=> 3-Hydroxyisovaleryl-CoA. 3-Hydroxyisovaleryl-CoA <=> 3-Methylcrotonyl-CoA + H2O (R04137, EC 4.2.1.17). Catalysed by 3-hydroxyacyl-CoA dehydrogenase / enoyl-CoA hydratase / 3-hydroxybutyryl-CoA epimerase: fadJ; 3-hydroxyacyl-CoA dehydrogenase / enoyl-CoA hydratase / 3-hydroxybutyryl-CoA epimerase / enoyl-CoA isomerase: fadB.
L-Valine <=> 3-Methyl-2-oxobutanoic acid. L-Valine + 2-Oxoglutarate <=> 3-Methyl-2-oxobutanoic acid + L-Glutamate (R01214, EC 2.6.1.42). Catalysed by branched-chain amino acid aminotransferase: CFSAN002069_12520.
L-Isoleucine <=> (S)-3-Methyl-2-oxopentanoic acid. L-Isoleucine + 2-Oxoglutarate <=> (S)-3-Methyl-2-oxopentanoic acid + L-Glutamate (R02199, EC 2.6.1.42). Catalysed by branched-chain amino acid aminotransferase: CFSAN002069_12520.
L-3-Aminoisobutanoate <=> (S)-Methylmalonate semialdehyde. L-3-Aminoisobutanoate + 2-Oxoglutarate <=> (S)-Methylmalonate semialdehyde + L-Glutamate (R04188, EC 2.6.1.22). Catalysed by 4-aminobutyrate aminotransferase / (S)-3-amino-2-methylpropionate transaminase / 5-aminovalerate transaminase: CFSAN002069_18310.
